Lipids in an organism or community that the file does not name
Subsystem of YT_bin_39_pep (JianfengLiu1/Biohydrogen_GEMs_iMeta), a genome-scale metabolic model of an organism or community that the file does not name. It holds 4 reactions and 5 genes.
The model file names no subsystems; reactions are grouped by the subsystem or pathway that their identifiers have in BiGG, VMH, KEGG or MetaCyc, so a group may be only a fragment of its pathway.

- NAD+ + Palmitoyl-CoA (n-C16:0CoA) ⇌ H+ + Trans-Hexadec-2-enoyl-CoA + NADH in the cytosol. Acyl-CoA dehydrogenase (hexadecanoyl-CoA), encoded by YT_bin_39_GM001594.
- Acetoacetyl-CoA + H+ + NADH ⇌ S 3 Hydroxybutyryl CoA + NAD+ in the cytosol. 3 hydroxyacyl CoA dehydrogenase  acetoacetyl CoA (EC 1.1.1.35), encoded by YT_bin_39_GM001616.
- S 3 Hydroxybutyryl CoA ⇌ Crotonoyl-CoA + H2O in the cytosol. 3 hydroxyacyl CoA dehydratase  3 hydroxybutanoyl CoA (EC 4.2.1.150, 4.2.1.17, 4.2.1.55), no gene assigned.
- Acetyl-CoA + 17 H+ + 6 Malonyl CoA + 12 NADPH → 6 CO2 + 7 CoA + 5 H2O + 12 NADP+ + Tetradecanoate (n-C14:0) in the cytosol. B-ketoacyl synthetase (n-C14:0) (EC 2.3.1.41), encoded by YT_bin_39_GM001679 and YT_bin_39_GM001681 and YT_bin_39_GM001682.